Polyketide sugar unit biosynthesis in Phenylobacterium zucineum (strain HLK1)
Subsystem of Path2Models BMID000000141376, a genome-scale metabolic model of Phenylobacterium zucineum (strain HLK1). It holds 4 reactions and 8 genes.
The model assigns no subsystems; reactions are grouped by the KEGG pathway of their KEGG reaction, so a group may be only a fragment of its pathway. Arrows are two-way because the pipeline did not curate directions.

- H(+) + dTDP-4-dehydro-6-deoxy-L-mannose(2-) + NADPH <-> NADP(+) + dTDP-6-deoxy-beta-L-mannose in the intracellular. dTDP-6-deoxy-L-talose:NADP+ 4-oxidoreductase (EC 1.1.1.133, 1.1.1.134), encoded by PHZ_c2070 or PHZ_c3304.
- dTDP-4-dehydro-6-deoxy-L-mannose(2-) <-> dTDP-4-dehydro-6-deoxy-alpha-D-glucose in the intracellular. dTDP-4-dehydro-6-deoxy-D-glucose 3,5-epimerase (EC 5.1.3.13), encoded by PHZ_c0497 or PHZ_c3341.
- H2O + dTDP-4-dehydro-6-deoxy-alpha-D-glucose <-> dTDP-alpha-D-glucose in the intracellular. dTDPglucose 4,6-hydro-lyase (EC 4.2.1.46), encoded by PHZ_c2083 or PHZ_c2486 or PHZ_c3303.
- H(+) + diphosphate(3-) + dTDP-alpha-D-glucose <-> H(+) + dTTP(3-) + alpha-D-glucose 1-phosphate(2-) in the intracellular. dTTP:alpha-D-glucose-1-phosphate thymidylyltransferase (EC 2.7.7.24, 2.7.7.33), encoded by PHZ_c3305.

Genes: PHZ_c2070, PHZ_c3304, PHZ_c0497, PHZ_c3341, PHZ_c2083, PHZ_c2486, PHZ_c3303, PHZ_c3305